SRR9220338.asm1 (Gibbons-Lab/2021_microbiome_course_data): TCA cycle
Organism: an organism or community that the file does not name
4 reactions and 7 genes.
The model file names no subsystems; reactions are grouped by the subsystem or pathway that their identifiers have in BiGG, VMH, KEGG or MetaCyc, so a group may be only a fragment of its pathway.

1. FRD5, EC 1.3.99.1
   Fumarate + Menaquinol 6 → Menaquinone 6 + Succinate  (cytosol)
   Genes: k141_48_46

2. Pyruvate carboxylase, EC 6.4.1.1
   ATP + Bicarbonate + Pyruvate → ADP + H+ + Oxaloacetate + Phosphate  (cytosol)
   Genes: k141_110_19 or k141_110_20

3. Pyruvate dehydrogenase (dihydrolipoamide dehydrogenase) reversible, EC 1.8.1.4
   Dihydrolipoamide + NAD+ → H+ + Lipoamide + NADH  (cytosol)
   Genes: k141_210_3 or k141_221_21 or k141_233_36

4. Oxoglutarate dehydrogenase (lipoamide), EC 1.2.4.2
   2-Oxoglutarate + H+ + Lipoamide ⇌ CO2 + S Succinyldihydrolipoamide  (cytosol)
   Genes: k141_190_161

Genes: k141_190_161, k141_48_46, k141_110_19, k141_110_20, k141_210_3, k141_221_21, k141_233_36